EMBL GEMs Terrisporobacter glycolicus ATCC 14880 DSM 1288: Inorganic Ion Transport and Metabolism
Organism: Terrisporobacter glycolicus ATCC 14880 DSM 1288
28 reactions and 22 genes.
The model file names no subsystems; reactions are grouped by the subsystem or pathway that their identifiers have in BiGG, VMH, KEGG or MetaCyc, so a group may be only a fragment of its pathway.

reaction | equation | compartment | EC | gene rule | PMID
Arsenate reductase | Arsenate + 2 Reduced glutathione => Arsenite + Oxidized glutathione + H2O | cytosol | 1.20.4.1 | WP_081617916.1 | -
Calcium / sodium antiporter (1:1) | Calcium [cytosol] + Sodium [periplasm] <=> Sodium [cytosol] + Calcium [periplasm] | several | - | WP_018592093.1 or WP_018592348.1 | -
Chloride transport out via proton antiport (2:1) (periplasm) | H+ [cytosol] + 2 Chloride [periplasm] => 2 Chloride [cytosol] + H+ [periplasm] | several | - | WP_018592080.1 | -
Cuprous Oxidase (Cu+1) | 4 Cu+ + 4 H+ + O2 => 4 Cu2+ + 2 H2O | periplasm | 1.16.3 | WP_018592493.1 | -
Copper transport in via permease (no H+) | Cu2+ [periplasm] => Cu2+ [cytosol] | several | - | WP_018589375.1 or WP_018591937.1 | -
Magnesium (Mg+2) ABC transporter (ubtake, periplasm) | ATP [cytosol] + H2O [cytosol] + Magnesium [periplasm] => ADP [cytosol] + H+ [cytosol] + Magnesium [cytosol] + Phosphate [cytosol] | several | 3.6.3.2 | WP_018589607.1 or WP_018589694.1 or WP_018591296.1 or WP_018591816.1 | -
Sodium proton antiporter (H:NA is 2) (periplasm) | Sodium [cytosol] + 2 H+ [periplasm] => 2 H+ [cytosol] + Sodium [periplasm] | several | - | WP_018590313.1 or WP_018591055.1 | -
Sodium transport out via proton antiport (cytoplasm to periplasm) | Sodium [cytosol] + H+ [periplasm] => H+ [cytosol] + Sodium [periplasm] | several | - | WP_018591221.1 | -
Ammonia reversible transport (periplasm) | Ammonium [periplasm] <=> Ammonium [cytosol] | several | - | none (spontaneous) | -
Nitrite transport in via proton symport, reversible (periplasm) | H+ [periplasm] + Nitrite [periplasm] <=> H+ [cytosol] + Nitrite [cytosol] | several | - | WP_018592723.1 | -
O2 transport via diffusion (periplasm) | O2 [periplasm] <=> O2 [cytosol] | several | - | none (spontaneous) | -
Sulfate transport in via proton symport (periplasm to cytoplasm) | H+ [periplasm] + Sulfate [periplasm] => H+ [cytosol] + Sulfate [cytosol] | several | - | - | -
Cadmium (Cd+2) transport out via proton antiport (periplasm) | Cadmium [cytosol] + H+ [periplasm] => H+ [cytosol] + Cadmium [periplasm] | several | - | WP_018590694.1 | -
Cadmium (+2) transport in via permease (no H+) | Cadmium [periplasm] => Cadmium [cytosol] | several | - | WP_018589375.1 or WP_018591937.1 | -
Cobalt (Co+2) transport out via proton antiport (periplasm) | Co2+ [cytosol] + H+ [periplasm] => H+ [cytosol] + Co2+ [periplasm] | several | - | WP_018590694.1 | -
Cobalt transport in via permease (no H+) | Co2+ [periplasm] => Co2+ [cytosol] | several | - | WP_018589375.1 or WP_018591937.1 | -
Iron (II) transport via ABC system (periplasm) | ATP [cytosol] + H2O [cytosol] + Fe2+ [periplasm] => ADP [cytosol] + Fe2+ [cytosol] + H+ [cytosol] + Phosphate [cytosol] | several | - | WP_018590310.1 or WP_018591527.1 | -
Iron (Fe+2) transport out via proton antiport (periplasm) | Fe2+ [cytosol] + H+ [periplasm] => H+ [cytosol] + Fe2+ [periplasm] | several | - | WP_018590694.1 | -
Iron (+2) transport in via permease (no H+) | Fe2+ [periplasm] => Fe2+ [cytosol] | several | - | WP_018589375.1 or WP_018591937.1 | -
Ferroxidase | 4 Fe2+ + 4 H+ + O2 => 4 Fe3+ + 2 H2O | periplasm | 1.16.3.1 | WP_018592493.1 | -
Iron (III) transport via ABC system (periplasm to cytoplasm) | ATP [cytosol] + H2O [cytosol] + Fe3+ [periplasm] => ADP [cytosol] + Fe3+ [cytosol] + H+ [cytosol] + Phosphate [cytosol] | several | 3.6.3.30 | WP_018590606.1 and WP_018590607.1 and WP_018590608.1 | -
Manganese (Mn+2) transport out via proton antiport (periplasm) | Mn2+ [cytosol] + H+ [periplasm] => H+ [cytosol] + Mn2+ [periplasm] | several | - | WP_018590694.1 | -
Manganese transport in via permease (no H+) | Mn2+ [periplasm] => Mn2+ [cytosol] | several | - | WP_018589375.1 or WP_018591937.1 | -
Nickle (Ni+2) transport out via proton antiport (periplasm) | Nickel [cytosol] + H+ [periplasm] => H+ [cytosol] + Nickel [periplasm] | several | - | WP_018590694.1 | -
Nickel transport via ABC system (uptake, periplasm) | ATP [cytosol] + H2O [cytosol] + Nickel [periplasm] => ADP [cytosol] + H+ [cytosol] + Nickel [cytosol] + Phosphate [cytosol] | several | 3.6.3.24 | WP_018591296.1 | -
Zinc (Zn+2) ABC transporter, efflux (periplasm) | ATP [cytosol] + H2O [cytosol] + Zinc [cytosol] => ADP [cytosol] + H+ [cytosol] + Phosphate [cytosol] + Zinc [periplasm] | several | 3.6.3.5 | WP_018590239.1 | -
Zinc transport in via permease (no H+) | Zinc [periplasm] => Zinc [cytosol] | several | - | WP_018589375.1 or WP_018591937.1 | -
Zinc (Zn+2) transport out via proton antiport (periplasm) | Zinc [cytosol] + H+ [periplasm] => H+ [cytosol] + Zinc [periplasm] | several | - | WP_018590694.1 | -